# Biosynthesis of secondary metabolites - Pseudalgibacter alginicilyticus (part 1 of 2)
KEGG pathway ahz01110
Organism: Pseudalgibacter alginicilyticus (Prokaryotes > Bacteria > Bacteroidota > Pseudalgibacter)
Genes are placed on KEGG's reference pathway by orthology. The organism may not use every step.
Class: Pathway map

Heme biosynthesis, plants and bacteria, glutamate => heme (module M00121, complete in this genome)
(1) L-Glutamate <=> L-Glutamyl-tRNA(Glu). tRNA(Glu) + L-Glutamate + ATP <=> L-Glutamyl-tRNA(Glu) + Diphosphate + AMP (R05578, EC 6.1.1.17). Catalysed by glutamyl-tRNA synthetase: APS56_10915.
(2) L-Glutamyl-tRNA(Glu) <=> (S)-4-Amino-5-oxopentanoate. L-Glutamyl-tRNA(Glu) + NADPH + H+ <=> (S)-4-Amino-5-oxopentanoate + tRNA(Glu) + NADP+ (R04109, EC 1.2.1.70). Catalysed by glutamyl-tRNA reductase: APS56_10460.
(3) (S)-4-Amino-5-oxopentanoate <=> 5-Aminolevulinate. 5-Aminolevulinate <=> (S)-4-Amino-5-oxopentanoate (R02272, EC 5.4.3.8). Catalysed by glutamate-1-semialdehyde 2,1-aminomutase: APS56_13620.
(4) 5-Aminolevulinate <=> Porphobilinogen. 2 5-Aminolevulinate <=> Porphobilinogen + 2 H2O (R00036, EC 4.2.1.24). Catalysed by porphobilinogen synthase: APS56_10500.
(5) Porphobilinogen <=> Hydroxymethylbilane. 4 Porphobilinogen + H2O <=> Hydroxymethylbilane + 4 Ammonia (R00084, EC 2.5.1.61). Catalysed by hydroxymethylbilane synthase: APS56_10465.
(6) Hydroxymethylbilane <=> Uroporphyrinogen III. Hydroxymethylbilane <=> Uroporphyrinogen III + H2O (R03165, EC 4.2.1.75). Catalysed by uroporphyrinogen-III synthase: APS56_12320.
(7) Uroporphyrinogen III <=> Coproporphyrinogen III. Uroporphyrinogen III <=> Coproporphyrinogen III + 4 CO2 (R03197, EC 4.1.1.37). Catalysed by uroporphyrinogen decarboxylase: hemE (APS56_10470).
(8) Coproporphyrinogen III <=> Protoporphyrinogen IX. Coproporphyrinogen III + Oxygen <=> Protoporphyrinogen IX + 2 CO2 + 2 H2O (R03220, EC 1.3.3.3). Catalysed by coproporphyrinogen III oxidase: APS56_10485. Alternatively: Coproporphyrinogen III + 2 S-Adenosyl-L-methionine <=> Protoporphyrinogen IX + 2 CO2 + 2 L-Methionine + 2 5'-Deoxyadenosine (R06895, EC 1.3.98.3). Catalysed by oxygen-independent coproporphyrinogen III oxidase: APS56_08720.
(9) Protoporphyrinogen IX => Protoporphyrin. Protoporphyrinogen IX + 3 Quinone <=> Protoporphyrin + 3 Hydroquinone (R09489, EC 1.3.5.3). Catalysed by menaquinone-dependent protoporphyrinogen oxidase: APS56_11080. Alternatively: Protoporphyrinogen IX + 3 Acceptor <=> Protoporphyrin + 3 Reduced acceptor (R12605, EC 1.3.99.-). Catalysed by protoporphyrinogen IX oxidase: APS56_10435.
(10) Protoporphyrin <=> Heme. Protoporphyrin + Fe2+ <=> Heme + 2 H+ (R00310, EC 4.98.1.1). Catalysed by protoporphyrin/coproporphyrin ferrochelatase: APS56_10445.

Valine/isoleucine biosynthesis, pyruvate => valine / 2-oxobutanoate => isoleucine (module M00019, complete in this genome)
(1) Pyruvate <=> (S)-2-Acetolactate. (S)-2-Acetolactate + CO2 <=> 2 Pyruvate (R00226, EC 2.2.1.6). Catalysed by acetolactate synthase I/II/III large subunit: APS56_08765; acetolactate synthase I/III small subunit: APS56_08760.
(2) (S)-2-Acetolactate <=> 3-Hydroxy-3-methyl-2-oxobutanoic acid (R05071, EC 1.1.1.86). Catalysed by ketol-acid reductoisomerase: APS56_08755.
(3) 3-Hydroxy-3-methyl-2-oxobutanoic acid <=> (R)-2,3-Dihydroxy-3-methylbutanoate. (R)-2,3-Dihydroxy-3-methylbutanoate + NADP+ <=> 3-Hydroxy-3-methyl-2-oxobutanoic acid + NADPH + H+ (R04440, EC 1.1.1.86). Catalysed by ketol-acid reductoisomerase: APS56_08755.
- Alternative to steps 2-3: (S)-2-Acetolactate => (R)-2,3-Dihydroxy-3-methylbutanoate. (R)-2,3-Dihydroxy-3-methylbutanoate + NADP+ <=> (S)-2-Acetolactate + NADPH + H+ (R04439, EC 1.1.1.86). Catalysed by ketol-acid reductoisomerase: APS56_08755.
(4) (R)-2,3-Dihydroxy-3-methylbutanoate <=> 3-Methyl-2-oxobutanoic acid. (R)-2,3-Dihydroxy-3-methylbutanoate <=> 3-Methyl-2-oxobutanoic acid + H2O (R04441, EC 4.2.1.9). Catalysed by dihydroxy-acid dehydratase: APS56_08770.
(5) 3-Methyl-2-oxobutanoic acid <=> L-Valine. L-Valine + 2-Oxoglutarate <=> 3-Methyl-2-oxobutanoic acid + L-Glutamate (R01214, EC 2.6.1.42). Catalysed by branched-chain amino acid aminotransferase: APS56_04455, APS56_15815.
(6) New starting compound: 2-Oxobutanoate <=> (S)-2-Aceto-2-hydroxybutanoate. Pyruvate + 2-Oxobutanoate <=> (S)-2-Aceto-2-hydroxybutanoate + CO2 (R08648, EC 2.2.1.6). Catalysed by acetolactate synthase I/II/III large subunit: APS56_08765; acetolactate synthase I/III small subunit: APS56_08760.
(7) (S)-2-Aceto-2-hydroxybutanoate <=> (R)-3-Hydroxy-3-methyl-2-oxopentanoate (R05069, EC 1.1.1.86). Catalysed by ketol-acid reductoisomerase: APS56_08755.
(8) (R)-3-Hydroxy-3-methyl-2-oxopentanoate <=> (R)-2,3-Dihydroxy-3-methylpentanoate. (R)-2,3-Dihydroxy-3-methylpentanoate + NADP+ <=> (R)-3-Hydroxy-3-methyl-2-oxopentanoate + NADPH + H+ (R05068, EC 1.1.1.86). Catalysed by ketol-acid reductoisomerase: APS56_08755.
(9) (R)-2,3-Dihydroxy-3-methylpentanoate <=> (S)-3-Methyl-2-oxopentanoic acid. (R)-2,3-Dihydroxy-3-methylpentanoate <=> (S)-3-Methyl-2-oxopentanoic acid + H2O (R05070, EC 4.2.1.9). Catalysed by dihydroxy-acid dehydratase: APS56_08770.
(10) (S)-3-Methyl-2-oxopentanoic acid <=> L-Isoleucine. L-Isoleucine + 2-Oxoglutarate <=> (S)-3-Methyl-2-oxopentanoic acid + L-Glutamate (R02199, EC 2.6.1.42). Catalysed by branched-chain amino acid aminotransferase: APS56_04455, APS56_15815.

Histidine biosynthesis, PRPP => histidine (module M00026, complete in this genome)
(1) 5-Phospho-alpha-D-ribose 1-diphosphate <=> 1-(5-Phospho-D-ribosyl)-ATP. 1-(5-Phospho-D-ribosyl)-ATP + Diphosphate <=> ATP + 5-Phospho-alpha-D-ribose 1-diphosphate (R01071, EC 2.4.2.17). Catalysed by ATP phosphoribosyltransferase: APS56_01950.
(2) 1-(5-Phospho-D-ribosyl)-ATP <=> Phosphoribosyl-AMP. 1-(5-Phospho-D-ribosyl)-ATP + H2O <=> Phosphoribosyl-AMP + Diphosphate (R04035, EC 3.6.1.31). Catalysed by phosphoribosyl-AMP cyclohydrolase / phosphoribosyl-ATP pyrophosphohydrolase: APS56_01915.
(3) Phosphoribosyl-AMP <=> 5-(5-Phospho-D-ribosylaminoformimino)-1-(5-phosphoribosyl)-imidazole-4-carboxamide. Phosphoribosyl-AMP + H2O <=> 5-(5-Phospho-D-ribosylaminoformimino)-1-(5-phosphoribosyl)-imidazole-4-carboxamide (R04037, EC 3.5.4.19). Catalysed by phosphoribosyl-AMP cyclohydrolase / phosphoribosyl-ATP pyrophosphohydrolase: APS56_01915.
(4) 5-(5-Phospho-D-ribosylaminoformimino)-1-(5-phosphoribosyl)-imidazole-4-carboxamide <=> N-(5'-Phospho-D-1'-ribulosylformimino)-5-amino-1-(5''-phospho-D-ribosyl)-4-imidazolecarboxamide (R04640, EC 5.3.1.16). Catalysed by phosphoribosylformimino-5-aminoimidazole carboxamide ribotide isomerase: APS56_01925.
(5) N-(5'-Phospho-D-1'-ribulosylformimino)-5-amino-1-(5''-phospho-D-ribosyl)-4-imidazolecarboxamide <=> D-erythro-1-(Imidazol-4-yl)glycerol 3-phosphate. N-(5'-Phospho-D-1'-ribulosylformimino)-5-amino-1-(5''-phospho-D-ribosyl)-4-imidazolecarboxamide + L-Glutamine <=> D-erythro-1-(Imidazol-4-yl)glycerol 3-phosphate + 1-(5'-Phosphoribosyl)-5-amino-4-imidazolecarboxamide + L-Glutamate (R04558, EC 4.3.2.10). Catalysed by imidazole glycerol-phosphate synthase subunit HisF: APS56_01920; imidazole glycerol-phosphate synthase subunit HisH: APS56_01930.
(6) D-erythro-1-(Imidazol-4-yl)glycerol 3-phosphate <=> 3-(Imidazol-4-yl)-2-oxopropyl phosphate. D-erythro-1-(Imidazol-4-yl)glycerol 3-phosphate <=> 3-(Imidazol-4-yl)-2-oxopropyl phosphate + H2O (R03457, EC 4.2.1.19). Catalysed by imidazoleglycerol-phosphate dehydratase / histidinol-phosphatase: APS56_01935.
(7) 3-(Imidazol-4-yl)-2-oxopropyl phosphate <=> L-Histidinol phosphate. L-Histidinol phosphate + 2-Oxoglutarate <=> 3-(Imidazol-4-yl)-2-oxopropyl phosphate + L-Glutamate (R03243, EC 2.6.1.9). Catalysed by histidinol-phosphate aminotransferase: APS56_01940.
(8) L-Histidinol phosphate <=> L-Histidinol. L-Histidinol phosphate + H2O <=> L-Histidinol + Orthophosphate (R03013, EC 3.1.3.15). Catalysed by imidazoleglycerol-phosphate dehydratase / histidinol-phosphatase: APS56_01935.
(9) L-Histidinol <=> L-Histidinal. L-Histidinol + NAD+ <=> L-Histidinal + NADH + H+ (R03012, EC 1.1.1.23). Catalysed by histidinol dehydrogenase: APS56_01945.
(10) L-Histidinal <=> L-Histidine. L-Histidinal + H2O + NAD+ <=> L-Histidine + NADH + H+ (R01163, EC 1.1.1.23). Catalysed by histidinol dehydrogenase: APS56_01945.

Lysine biosynthesis, DAP aminotransferase pathway, aspartate => lysine (module M00527, complete in this genome)
(1) L-Aspartate <=> 4-Phospho-L-aspartate. ATP + L-Aspartate <=> ADP + 4-Phospho-L-aspartate (R00480, EC 2.7.2.4). Catalysed by aspartate kinase: APS56_09505, APS56_11760; bifunctional aspartokinase / homoserine dehydrogenase 1: APS56_03575, APS56_07430.
(2) 4-Phospho-L-aspartate <=> L-Aspartate 4-semialdehyde. L-Aspartate 4-semialdehyde + Orthophosphate + NADP+ <=> 4-Phospho-L-aspartate + NADPH + H+ (R02291, EC 1.2.1.11). Catalysed by aspartate-semialdehyde dehydrogenase: APS56_11240.
(3) L-Aspartate 4-semialdehyde <=> (2S,4S)-4-Hydroxy-2,3,4,5-tetrahydrodipicolinate. L-Aspartate 4-semialdehyde + Pyruvate <=> (2S,4S)-4-Hydroxy-2,3,4,5-tetrahydrodipicolinate + H2O (R10147, EC 4.3.3.7). Catalysed by 4-hydroxy-tetrahydrodipicolinate synthase: APS56_16370.
(4) (2S,4S)-4-Hydroxy-2,3,4,5-tetrahydrodipicolinate <=> 2,3,4,5-Tetrahydrodipicolinate. 2,3,4,5-Tetrahydrodipicolinate + NAD+ + H2O <=> (2S,4S)-4-Hydroxy-2,3,4,5-tetrahydrodipicolinate + NADH + H+ (R04198, EC 1.17.1.8). Catalysed by 4-hydroxy-tetrahydrodipicolinate reductase: APS56_14485. Alternatively: 2,3,4,5-Tetrahydrodipicolinate + NADP+ + H2O <=> (2S,4S)-4-Hydroxy-2,3,4,5-tetrahydrodipicolinate + NADPH + H+ (R04199, EC 1.17.1.8). Catalysed by 4-hydroxy-tetrahydrodipicolinate reductase: APS56_14485.
(5) 2,3,4,5-Tetrahydrodipicolinate <=> LL-2,6-Diaminoheptanedioate. LL-2,6-Diaminoheptanedioate + 2-Oxoglutarate <=> 2,3,4,5-Tetrahydrodipicolinate + L-Glutamate + H2O (R07613, EC 2.6.1.83). Catalysed by LL-diaminopimelate aminotransferase: APS56_07320.
(6) LL-2,6-Diaminoheptanedioate <=> meso-2,6-Diaminoheptanedioate (R02735, EC 5.1.1.7). Catalysed by diaminopimelate epimerase: APS56_16270.
(7) meso-2,6-Diaminoheptanedioate <=> L-Lysine. meso-2,6-Diaminoheptanedioate <=> L-Lysine + CO2 (R00451, EC 4.1.1.20). Catalysed by diaminopimelate decarboxylase: APS56_04275.

Tryptophan biosynthesis, chorismate => tryptophan (module M00023, complete in this genome)
(1) Chorismate <=> Anthranilate. Chorismate + Ammonia <=> Anthranilate + Pyruvate + H2O (R00985, EC 4.1.3.27). Catalysed by anthranilate synthase component I: APS56_14960; anthranilate synthase component II: APS56_14955. Alternatively: Chorismate + L-Glutamine <=> Anthranilate + Pyruvate + L-Glutamate (R00986, EC 4.1.3.27). Catalysed by anthranilate synthase component I: APS56_14960; anthranilate synthase component II: APS56_14955.
(2) Anthranilate <=> N-(5-Phospho-D-ribosyl)anthranilate. N-(5-Phospho-D-ribosyl)anthranilate + Diphosphate <=> Anthranilate + 5-Phospho-alpha-D-ribose 1-diphosphate (R01073, EC 2.4.2.18). Catalysed by anthranilate phosphoribosyltransferase: APS56_14950.
(3) N-(5-Phospho-D-ribosyl)anthranilate <=> 1-(2-Carboxyphenylamino)-1-deoxy-D-ribulose 5-phosphate (R03509, EC 5.3.1.24). Catalysed by phosphoribosylanthranilate isomerase: APS56_14940.
(4) 1-(2-Carboxyphenylamino)-1-deoxy-D-ribulose 5-phosphate <=> Indoleglycerol phosphate. 1-(2-Carboxyphenylamino)-1-deoxy-D-ribulose 5-phosphate <=> Indoleglycerol phosphate + CO2 + H2O (R03508, EC 4.1.1.48). Catalysed by indole-3-glycerol phosphate synthase: APS56_14945.
(5) Indoleglycerol phosphate <=> L-Tryptophan. L-Serine + Indoleglycerol phosphate <=> L-Tryptophan + D-Glyceraldehyde 3-phosphate + H2O (R02722, EC 4.2.1.20). Catalysed by tryptophan synthase alpha chain: APS56_14930; tryptophan synthase beta chain: APS56_12435, APS56_14935.

Threonine biosynthesis, aspartate => homoserine => threonine (module M00018, complete in this genome)
(1) L-Aspartate <=> 4-Phospho-L-aspartate. Reaction R00480 (APS56_09505, APS56_11760, APS56_03575, APS56_07430), as in step 1 of module M00527.
(2) 4-Phospho-L-aspartate <=> L-Aspartate 4-semialdehyde. Reaction R02291 (APS56_11240), as in step 2 of module M00527.
(3) L-Aspartate 4-semialdehyde <=> L-Homoserine. L-Homoserine + NAD+ <=> L-Aspartate 4-semialdehyde + NADH + H+ (R01773, EC 1.1.1.3). Catalysed by bifunctional aspartokinase / homoserine dehydrogenase 1: APS56_03575, APS56_07430. Alternatively: L-Homoserine + NADP+ <=> L-Aspartate 4-semialdehyde + NADPH + H+ (R01775, EC 1.1.1.3). Catalysed by bifunctional aspartokinase / homoserine dehydrogenase 1: APS56_03575, APS56_07430.
(4) L-Homoserine <=> O-Phospho-L-homoserine. ATP + L-Homoserine <=> ADP + O-Phospho-L-homoserine (R01771, EC 2.7.1.39). Catalysed by homoserine kinase: APS56_03580.
(5) O-Phospho-L-homoserine <=> L-Threonine. O-Phospho-L-homoserine + H2O <=> L-Threonine + Orthophosphate (R01466, EC 4.2.3.1). Catalysed by threonine synthase: APS56_03585.

Lycopene biosynthesis, geranylgeranyl-PP => lycopene (module M00097, complete in this genome)
(1) Geranylgeranyl diphosphate <=> Prephytoene diphosphate. 2 Geranylgeranyl diphosphate <=> Diphosphate + Prephytoene diphosphate (R02065, EC 2.5.1.32). Catalysed by 15-cis-phytoene synthase: APS56_04135.
(2) Prephytoene diphosphate <=> 15-cis-Phytoene. Prephytoene diphosphate <=> Diphosphate + 15-cis-Phytoene (R04218, EC 2.5.1.32). Catalysed by 15-cis-phytoene synthase: APS56_04135.
(3) 15-cis-Phytoene <=> 15,9'-dicis-Phytofluene. Reaction R09653. No gene is listed for this step.
(4) 15,9'-dicis-Phytofluene <=> 9,15,9'-tricis-zeta-Carotene. Reaction R09654. No gene is listed for this step.
(5) 9,15,9'-tricis-zeta-Carotene <=> 9,9'-dicis-zeta-Carotene. Reaction R09655. No gene is listed for this step.
(6) 9,9'-dicis-zeta-Carotene <=> 7,9,9'-tricis-Neurosporene. Reaction R09656. No gene is listed for this step.
(7) 7,9,9'-tricis-Neurosporene <=> 7,9,7',9'-tetracis-Lycopene. Reaction R09658. No gene is listed for this step.
(8) 7,9,7',9'-tetracis-Lycopene <=> Lycopene. Reaction R07512. No gene is listed for this step.
(9) From the product of step 2: 15-cis-Phytoene <=> all-trans-Phytofluene. 15-cis-Phytoene + Acceptor <=> all-trans-Phytofluene + Reduced acceptor (R09692, EC 1.3.99.28, 1.3.99.29, 1.3.99.31). Catalysed by phytoene desaturase: APS56_04130.
(10) all-trans-Phytofluene <=> all-trans-zeta-Carotene. all-trans-Phytofluene + Acceptor <=> all-trans-zeta-Carotene + Reduced acceptor (R04787, EC 1.3.99.28, 1.3.99.29, 1.3.99.31). Catalysed by phytoene desaturase: APS56_04130.
(11) all-trans-zeta-Carotene <=> all-trans-Neurosporene. all-trans-zeta-Carotene + Reduced acceptor + Oxygen <=> all-trans-Neurosporene + 2 H2O + Acceptor (R04798, EC 1.3.99.26, 1.3.99.28, 1.3.99.31). Catalysed by phytoene desaturase: APS56_04130.
(12) all-trans-Neurosporene <=> Lycopene. all-trans-Neurosporene + Reduced acceptor + Oxygen <=> Lycopene + Acceptor + 2 H2O (R04800, EC 1.3.99.26, 1.3.99.31). Catalysed by phytoene desaturase: APS56_04130.

dTDP-L-Rha biosynthesis, Glc-1P => dTDP-L-Rha (module M00793, complete in this genome)
(1) D-Glucose 1-phosphate <=> dTDP-glucose. dTTP + D-Glucose 1-phosphate <=> Diphosphate + dTDP-glucose (R02328, EC 2.7.7.24). Catalysed by glucose-1-phosphate thymidylyltransferase: APS56_10640, APS56_10825.
(2) dTDP-glucose <=> dTDP-4-oxo-6-deoxy-D-glucose. dTDP-glucose <=> dTDP-4-oxo-6-deoxy-D-glucose + H2O (R06513, EC 4.2.1.46). Catalysed by dTDP-glucose 4,6-dehydratase: APS56_10750, APS56_10830.
(3) dTDP-4-oxo-6-deoxy-D-glucose <=> dTDP-4-dehydro-beta-L-rhamnose (R06514, EC 5.1.3.13). Catalysed by dTDP-4-dehydrorhamnose 3,5-epimerase: APS56_10820.
(4) dTDP-4-dehydro-beta-L-rhamnose <=> dTDP-L-rhamnose. dTDP-L-rhamnose + NADP+ <=> dTDP-4-dehydro-beta-L-rhamnose + NADPH + H+ (R02777, EC 1.1.1.133). Catalysed by dTDP-4-dehydrorhamnose reductase: APS56_10815.

Zeaxanthin biosynthesis, lycopene => beta-carotene => zeaxanthin (module M01045, complete in this genome)
(1) Lycopene <=> gamma-Carotene (R05341, EC 5.5.1.19). Catalysed by lycopene beta-cyclase: APS56_04145.
(2) gamma-Carotene <=> beta-Carotene (R03824, EC 5.5.1.19). Catalysed by lycopene beta-cyclase: APS56_04145.
(3) beta-Carotene <=> beta-Cryptoxanthin. beta-Carotene + 2 Reduced ferredoxin + H+ + Oxygen <=> beta-Cryptoxanthin + 2 Oxidized ferredoxin + H2O (R07558, EC 1.14.15.24). Catalysed by beta-carotene 3-hydroxylase: APS56_04140.
(4) beta-Cryptoxanthin <=> Zeaxanthin. beta-Cryptoxanthin + 2 Reduced ferredoxin + H+ + Oxygen <=> Zeaxanthin + 2 Oxidized ferredoxin + H2O (R07559, EC 1.14.15.24). Catalysed by beta-carotene 3-hydroxylase: APS56_04140.

C10-C20 isoprenoid biosynthesis, bacteria (module M00364, complete in this genome)
(1) Dimethylallyl diphosphate + Isopentenyl diphosphate <=> Geranyl diphosphate. Dimethylallyl diphosphate + Isopentenyl diphosphate <=> Diphosphate + Geranyl diphosphate (R01658, EC 2.5.1.1). Catalysed by geranylgeranyl diphosphate synthase, type II: APS56_09205.
(2) Geranyl diphosphate + Isopentenyl diphosphate <=> trans,trans-Farnesyl diphosphate. Geranyl diphosphate + Isopentenyl diphosphate <=> Diphosphate + trans,trans-Farnesyl diphosphate (R02003, EC 2.5.1.10). Catalysed by geranylgeranyl diphosphate synthase, type II: APS56_09205.
(3) trans,trans-Farnesyl diphosphate + Isopentenyl diphosphate <=> Geranylgeranyl diphosphate. trans,trans-Farnesyl diphosphate + Isopentenyl diphosphate <=> Diphosphate + Geranylgeranyl diphosphate (R02061, EC 2.5.1.29). Catalysed by geranylgeranyl diphosphate synthase, type II: APS56_09205.

Riboflavin biosynthesis, plants and bacteria, GTP => riboflavin/FMN/FAD (module M00125, partly present)
(1) GTP <=> 2,5-Diamino-6-(5-phospho-D-ribosylamino)pyrimidin-4(3H)-one. GTP + 4 H2O <=> Formate + 2,5-Diamino-6-(5-phospho-D-ribosylamino)pyrimidin-4(3H)-one + 2 Orthophosphate (R00425, EC 3.5.4.25). Catalysed by 3,4-dihydroxy 2-butanone 4-phosphate synthase / GTP cyclohydrolase II: APS56_02455.
(2) 2,5-Diamino-6-(5-phospho-D-ribosylamino)pyrimidin-4(3H)-one <=> 5-Amino-6-(5'-phosphoribosylamino)uracil. 2,5-Diamino-6-(5-phospho-D-ribosylamino)pyrimidin-4(3H)-one + H2O <=> 5-Amino-6-(5'-phosphoribosylamino)uracil + Ammonia (R03459, EC 3.5.4.26). Catalysed by diaminohydroxyphosphoribosylaminopyrimidine deaminase / 5-amino-6-(5-phosphoribosylamino)uracil reductase: APS56_16325.
(3) 5-Amino-6-(5'-phosphoribosylamino)uracil <=> 5-Amino-6-(5'-phospho-D-ribitylamino)uracil. 5-Amino-6-(5'-phospho-D-ribitylamino)uracil + NADP+ <=> 5-Amino-6-(5'-phosphoribosylamino)uracil + NADPH + H+ (R03458, EC 1.1.1.193). Catalysed by diaminohydroxyphosphoribosylaminopyrimidine deaminase / 5-amino-6-(5-phosphoribosylamino)uracil reductase: APS56_16325.
(4) 5-Amino-6-(5'-phospho-D-ribitylamino)uracil <=> 5-Amino-6-(1-D-ribitylamino)uracil. Reaction R07280. No gene is listed for this step.
(5) New starting compound: D-Ribulose 5-phosphate <=> L-3,4-Dihydroxybutan-2-one 4-phosphate. D-Ribulose 5-phosphate <=> L-3,4-Dihydroxybutan-2-one 4-phosphate + Formate (R07281, EC 4.1.99.12). Catalysed by 3,4-dihydroxy 2-butanone 4-phosphate synthase / GTP cyclohydrolase II: APS56_02455.
(6) 5-Amino-6-(1-D-ribitylamino)uracil + L-3,4-Dihydroxybutan-2-one 4-phosphate <=> 6,7-Dimethyl-8-(D-ribityl)lumazine. 5-Amino-6-(1-D-ribitylamino)uracil + L-3,4-Dihydroxybutan-2-one 4-phosphate <=> 6,7-Dimethyl-8-(D-ribityl)lumazine + 2 H2O + Orthophosphate (R04457, EC 2.5.1.78). Catalysed by 6,7-dimethyl-8-ribityllumazine synthase: APS56_14435.
(7) 6,7-Dimethyl-8-(D-ribityl)lumazine <=> Riboflavin. 2 6,7-Dimethyl-8-(D-ribityl)lumazine <=> Riboflavin + 5-Amino-6-(1-D-ribitylamino)uracil (R00066, EC 2.5.1.9). Catalysed by riboflavin synthase: APS56_11165.
(8) Riboflavin <=> FMN. ATP + Riboflavin <=> ADP + FMN (R00549, EC 2.7.1.26). Catalysed by riboflavin kinase / FMN adenylyltransferase: APS56_09595.
(9) FMN <=> FAD. ATP + FMN <=> Diphosphate + FAD (R00161, EC 2.7.7.2). Catalysed by riboflavin kinase / FMN adenylyltransferase: APS56_09595.

Menaquinone biosynthesis, chorismate (+ polyprenyl-PP) => menaquinol (module M00116, partly present)
(1) Chorismate <=> Isochorismate (R01717, EC 5.4.4.2). Catalysed by isochorismate synthase: APS56_01345.
(2) Isochorismate <=> 2-Succinyl-5-enolpyruvyl-6-hydroxy-3-cyclohexene-1-carboxylate. Isochorismate + 2-Oxoglutarate <=> 2-Succinyl-5-enolpyruvyl-6-hydroxy-3-cyclohexene-1-carboxylate + CO2 (R08165, EC 2.2.1.9). Catalysed by 2-succinyl-5-enolpyruvyl-6-hydroxy-3-cyclohexene-1-carboxylate synthase: APS56_01350.
(3) 2-Succinyl-5-enolpyruvyl-6-hydroxy-3-cyclohexene-1-carboxylate <=> (1R,6R)-6-Hydroxy-2-succinylcyclohexa-2,4-diene-1-carboxylate. Reaction R08166. No gene is listed for this step.
(4) (1R,6R)-6-Hydroxy-2-succinylcyclohexa-2,4-diene-1-carboxylate <=> 2-Succinylbenzoate. 2-Succinylbenzoate + H2O <=> (1R,6R)-6-Hydroxy-2-succinylcyclohexa-2,4-diene-1-carboxylate (R04031, EC 4.2.1.113). Catalysed by o-succinylbenzoate synthase: APS56_00190.
(5) 2-Succinylbenzoate <=> 2-Succinylbenzoyl-CoA. ATP + 2-Succinylbenzoate + CoA <=> AMP + Diphosphate + 2-Succinylbenzoyl-CoA (R04030, EC 6.2.1.26). Catalysed by o-succinylbenzoate---CoA ligase: APS56_00200.
(6) 2-Succinylbenzoyl-CoA <=> 1,4-Dihydroxy-2-naphthoyl-CoA. 2-Succinylbenzoyl-CoA <=> 1,4-Dihydroxy-2-naphthoyl-CoA + H2O (R07263, EC 4.1.3.36). Catalysed by naphthoate synthase: APS56_00175.
(7) 1,4-Dihydroxy-2-naphthoyl-CoA <=> 1,4-Dihydroxy-2-naphthoate. 1,4-Dihydroxy-2-naphthoyl-CoA + H2O <=> 1,4-Dihydroxy-2-naphthoate + CoA (R07262, EC 3.1.2.28). Catalysed by 1,4-dihydroxy-2-naphthoyl-CoA hydrolase: APS56_01340.
(8) 1,4-Dihydroxy-2-naphthoate + all-trans-Polyprenyl diphosphate <=> Demethylmenaquinol. all-trans-Polyprenyl diphosphate + 1,4-Dihydroxy-2-naphthoate <=> Demethylmenaquinol + Diphosphate + CO2 (R10757, EC 2.5.1.74). Catalysed by 1,4-dihydroxy-2-naphthoate polyprenyltransferase: APS56_00180.
(9) Demethylmenaquinol <=> Menaquinol. Demethylmenaquinol + S-Adenosyl-L-methionine <=> Menaquinol + S-Adenosyl-L-homocysteine (R09736, EC 2.1.1.163). Catalysed by demethylmenaquinone methyltransferase / 2-methoxy-6-polyprenyl-1,4-benzoquinol methylase: APS56_14340.

Siroheme biosynthesis, glutamyl-tRNA => siroheme (module M00846, partly present)
(1) L-Glutamyl-tRNA(Glu) <=> (S)-4-Amino-5-oxopentanoate. Reaction R04109 (APS56_10460), as in step 2 of module M00121.
(2) (S)-4-Amino-5-oxopentanoate <=> 5-Aminolevulinate. Reaction R02272 (APS56_13620), as in step 3 of module M00121.
(3) 5-Aminolevulinate <=> Porphobilinogen. Reaction R00036 (APS56_10500), as in step 4 of module M00121.
(4) Porphobilinogen <=> Hydroxymethylbilane. Reaction R00084 (APS56_10465), as in step 5 of module M00121.
(5) Hydroxymethylbilane <=> Uroporphyrinogen III. Reaction R03165 (APS56_12320), as in step 6 of module M00121.
(6) Uroporphyrinogen III <=> Precorrin 2. 2 S-Adenosyl-L-methionine + Uroporphyrinogen III <=> 2 S-Adenosyl-L-homocysteine + Precorrin 2 (R03194, EC 2.1.1.107). Catalysed by uroporphyrin-III C-methyltransferase: APS56_07390.
(7) Precorrin 2 <=> Sirohydrochlorin. Precorrin 2 + NAD+ <=> Sirohydrochlorin + NADH + H+ (R03947, EC 1.3.1.76). Catalysed by precorrin-2 dehydrogenase: APS56_07385.
(8) Sirohydrochlorin <=> Siroheme. Reaction R02864. No gene is listed for this step.

Shikimate pathway, phosphoenolpyruvate + erythrose-4P => chorismate (module M00022, partly present)
(1) Phosphoenolpyruvate + D-Erythrose 4-phosphate <=> 2-Dehydro-3-deoxy-D-arabino-heptonate 7-phosphate. Reaction R01826. No gene is listed for this step.
(2) 2-Dehydro-3-deoxy-D-arabino-heptonate 7-phosphate <=> 3-Dehydroquinate. 2-Dehydro-3-deoxy-D-arabino-heptonate 7-phosphate <=> 3-Dehydroquinate + Orthophosphate (R03083, EC 4.2.3.4). Catalysed by 3-dehydroquinate synthase: APS56_02085.
(3) 3-Dehydroquinate <=> 3-Dehydroshikimate. 3-Dehydroquinate <=> 3-Dehydroshikimate + H2O (R03084, EC 4.2.1.10). Catalysed by 3-dehydroquinate dehydratase II: APS56_03305.
(4) 3-Dehydroshikimate <=> Shikimate. Reaction R02413. No gene is listed for this step.
(5) Shikimate <=> Shikimate 3-phosphate. ATP + Shikimate <=> ADP + Shikimate 3-phosphate (R02412, EC 2.7.1.71). Catalysed by shikimate kinase: APS56_04065.
(6) Shikimate 3-phosphate <=> 5-O-(1-Carboxyvinyl)-3-phosphoshikimate. Phosphoenolpyruvate + Shikimate 3-phosphate <=> Orthophosphate + 5-O-(1-Carboxyvinyl)-3-phosphoshikimate (R03460, EC 2.5.1.19). Catalysed by 3-phosphoshikimate 1-carboxyvinyltransferase: APS56_07275.
(7) 5-O-(1-Carboxyvinyl)-3-phosphoshikimate <=> Chorismate. 5-O-(1-Carboxyvinyl)-3-phosphoshikimate <=> Chorismate + Orthophosphate (R01714, EC 4.2.3.5). Catalysed by chorismate synthase: APS56_02345.

Glyoxylate cycle (module M00012, partly present)
(1) Acetyl-CoA + Oxaloacetate <=> Citrate. Citrate + CoA <=> Acetyl-CoA + H2O + Oxaloacetate (R00351, EC 2.3.3.1). Catalysed by citrate synthase: gltA (APS56_14090).
(2) Citrate <=> cis-Aconitate. Citrate <=> cis-Aconitate + H2O (R01325, EC 4.2.1.3). Catalysed by aconitate hydratase 2 / 2-methylisocitrate dehydratase: APS56_16610; aconitate hydratase A / 2-methylisocitrate dehydratase: APS56_16615.
(3) cis-Aconitate <=> Isocitrate. Isocitrate <=> cis-Aconitate + H2O (R01900, EC 4.2.1.3). Catalysed by aconitate hydratase 2 / 2-methylisocitrate dehydratase: APS56_16610; aconitate hydratase A / 2-methylisocitrate dehydratase: APS56_16615.
(4) Isocitrate <=> Glyoxylate. Reaction R00479. No gene is listed for this step.
(5) Acetyl-CoA + Glyoxylate => (S)-Malate. Reaction R00472 or R00473 then R10612. No gene is listed for this step.
(6) (S)-Malate <=> Oxaloacetate. (S)-Malate + NAD+ <=> Oxaloacetate + NADH + H+ (R00342, EC 1.1.1.37). Catalysed by malate dehydrogenase: APS56_13830.

Pantothenate biosynthesis, valine/L-aspartate => pantothenate (module M00119, partly present)
(1) L-Valine <=> 3-Methyl-2-oxobutanoic acid. Reaction R01214 (APS56_04455, APS56_15815), as in step 5 of module M00019.
(2) 3-Methyl-2-oxobutanoic acid <=> 2-Dehydropantoate. 5,10-Methylenetetrahydrofolate + 3-Methyl-2-oxobutanoic acid + H2O <=> Tetrahydrofolate + 2-Dehydropantoate (R01226, EC 2.1.2.11). Catalysed by 3-methyl-2-oxobutanoate hydroxymethyltransferase: APS56_02390.
(3) 2-Dehydropantoate <=> (R)-Pantoate. Reaction R02472. No gene is listed for this step.
(4) New starting compound: L-Aspartate <=> beta-Alanine. L-Aspartate <=> beta-Alanine + CO2 (R00489, EC 4.1.1.11). Catalysed by aspartate 1-decarboxylase: APS56_12060.
(5) (R)-Pantoate + beta-Alanine <=> Pantothenate. ATP + (R)-Pantoate + beta-Alanine <=> AMP + Diphosphate + Pantothenate (R02473, EC 6.3.2.1). Catalysed by pantoate--beta-alanine ligase: APS56_12055.

C5 isoprenoid biosynthesis, mevalonate pathway (module M00095, partly present)
(1) Acetyl-CoA <=> Acetoacetyl-CoA. 2 Acetyl-CoA <=> CoA + Acetoacetyl-CoA (R00238, EC 2.3.1.16, 2.3.1.9). Catalysed by acetyl-CoA C-acetyltransferase: APS56_03250; acetyl-CoA acyltransferase: APS56_07800.
(2) Acetoacetyl-CoA + Acetyl-CoA <=> (S)-3-Hydroxy-3-methylglutaryl-CoA. Reaction R01978. No gene is listed for this step.
(3) (S)-3-Hydroxy-3-methylglutaryl-CoA <=> (R)-Mevalonate. Reaction R02082. No gene is listed for this step.
(4) (R)-Mevalonate <=> (R)-5-Phosphomevalonate. ATP + (R)-Mevalonate <=> ADP + (R)-5-Phosphomevalonate (R02245, EC 2.7.1.36). Catalysed by mevalonate kinase: APS56_09070.
(5) (R)-5-Phosphomevalonate <=> (R)-5-Diphosphomevalonate. Reaction R03245. No gene is listed for this step.
(6) (R)-5-Diphosphomevalonate <=> Isopentenyl diphosphate. ATP + (R)-5-Diphosphomevalonate <=> ADP + Orthophosphate + Isopentenyl diphosphate + CO2 (R01121, EC 4.1.1.33). Catalysed by diphosphomevalonate decarboxylase: APS56_09065.
(7) Isopentenyl diphosphate <=> Dimethylallyl diphosphate (R01123, EC 5.3.3.2). Catalysed by isopentenyl-diphosphate Delta-isomerase: APS56_00255, APS56_05510.

Ornithine-ammonia cycle (module M00978, partly present)
(1) Ammonia <=> L-Glutamine. ATP + L-Glutamate + Ammonia <=> ADP + Orthophosphate + L-Glutamine (R00253, EC 6.3.1.2). Catalysed by glutamine synthetase: APS56_05070, APS56_05075.
(2) L-Glutamine <=> Carbamoyl phosphate. 2 ATP + L-Glutamine + HCO3- + H2O <=> 2 ADP + Orthophosphate + L-Glutamate + Carbamoyl phosphate (R00575, EC 6.3.5.5). Catalysed by carbamoyl-phosphate synthase large subunit: APS56_02240, APS56_06205, APS56_15270; carbamoyl-phosphate synthase small subunit: APS56_14080.
(3) Carbamoyl phosphate <=> L-Citrulline. Reaction R01398. No gene is listed for this step.
(4) L-Citrulline <=> N-(L-Arginino)succinate. ATP + L-Citrulline + L-Aspartate <=> AMP + Diphosphate + N-(L-Arginino)succinate (R01954, EC 6.3.4.5). Catalysed by argininosuccinate synthase: APS56_07505.
(5) N-(L-Arginino)succinate <=> L-Arginine. N-(L-Arginino)succinate <=> Fumarate + L-Arginine (R01086, EC 4.3.2.1). Catalysed by argininosuccinate lyase: APS56_07465.
(6) L-Arginine <=> CO2 + Ammonia. Reaction R13308. No gene is listed for this step.

Phenylalanine biosynthesis, chorismate => phenylpyruvate => phenylalanine (module M00024, partly present)
(1) Chorismate <=> Prephenate (R01715, EC 5.4.99.5). Catalysed by chorismate mutase: APS56_07310.
(2) Prephenate <=> Phenylpyruvate. Prephenate <=> Phenylpyruvate + H2O + CO2 (R01373, EC 4.2.1.51). Catalysed by prephenate dehydratase: APS56_07325.
(3) Phenylpyruvate <=> L-Phenylalanine. L-Phenylalanine + 2-Oxoglutarate <=> Phenylpyruvate + L-Glutamate (R00694, EC 2.6.1.1, 2.6.1.9). Catalysed by aspartate aminotransferase: APS56_08285, APS56_14770; histidinol-phosphate aminotransferase: APS56_01940.

Trehalose biosynthesis, D-glucose-1P => trehalose (module M00565, partly present)
(1) D-Glucose 1-phosphate <=> ADP-glucose. ATP + D-Glucose 1-phosphate <=> Diphosphate + ADP-glucose (R00948, EC 2.7.7.27). Catalysed by glucose-1-phosphate adenylyltransferase: glgC (APS56_11095).
(2) ADP-glucose <=> Amylose. ADP-glucose + Amylose <=> ADP + Amylose (R02421, EC 2.4.1.21). Catalysed by starch synthase: APS56_11100, APS56_12050.
(3) Amylose <=> Starch (R02110, EC 2.4.1.18). Catalysed by 1,4-alpha-glucan branching enzyme: APS56_11090.
(4) Starch <=> Maltodextrin. Reaction R11261. No gene is listed for this step.
(5) Maltodextrin <=> 1-alpha-D-[(1->4)-alpha-D-Glucosyl](n-1)-alpha-D-glucopyranoside. Reaction R01824. No gene is listed for this step.
(6) 1-alpha-D-[(1->4)-alpha-D-Glucosyl](n-1)-alpha-D-glucopyranoside <=> alpha,alpha-Trehalose. Reaction R11256. No gene is listed for this step.

Leucine biosynthesis, 2-oxoisovalerate => 2-oxoisocaproate (module M00432, partly present)
(1) 3-Methyl-2-oxobutanoic acid + Acetyl-CoA <=> alpha-Isopropylmalate. Reaction R01213. No gene is listed for this step.
(2) alpha-Isopropylmalate <=> (2R,3S)-3-Isopropylmalate. alpha-Isopropylmalate <=> 2-Isopropylmaleate + H2O (R03968, EC 4.2.1.33). Catalysed by 3-isopropylmalate/(R)-2-methylmalate dehydratase large subunit: APS56_03210; 3-isopropylmalate/(R)-2-methylmalate dehydratase small subunit: APS56_03205. Then: (2R,3S)-3-Isopropylmalate <=> 2-Isopropylmaleate + H2O (R04001, EC 4.2.1.33). Catalysed by 3-isopropylmalate/(R)-2-methylmalate dehydratase large subunit: APS56_03210; 3-isopropylmalate/(R)-2-methylmalate dehydratase small subunit: APS56_03205.
(3) (2R,3S)-3-Isopropylmalate => 4-Methyl-2-oxopentanoate. (2R,3S)-3-Isopropylmalate + NAD+ <=> (2S)-2-Isopropyl-3-oxosuccinate + NADH + H+ (R04426, EC 1.1.1.85). Catalysed by 3-isopropylmalate dehydrogenase: APS56_01900, APS56_07450. Then: 4-Methyl-2-oxopentanoate + CO2 <=> (2S)-2-Isopropyl-3-oxosuccinate (R01652). Non-enzymatic.

Lutein biosynthesis, plants, lycopene => lutein (module M01040, partly present)
(1) Lycopene <=> delta-Carotene. Reaction R06963. No gene is listed for this step.
(2) delta-Carotene <=> alpha-Carotene (R06962, EC 5.5.1.19). Catalysed by lycopene beta-cyclase: APS56_04145.
(3) alpha-Carotene <=> Zeinoxanthin. alpha-Carotene + 2 Reduced ferredoxin + H+ + Oxygen <=> Zeinoxanthin + 2 Oxidized ferredoxin + H2O (R07530, EC 1.14.15.24). Catalysed by beta-carotene 3-hydroxylase: APS56_04140.
(4) Zeinoxanthin <=> Lutein. Reaction R07531. No gene is listed for this step.

Further reactions
- 3-Oxo-OPC8-CoA <=> OPC6-CoA. OPC6-CoA + Acetyl-CoA <=> CoA + 3-Oxo-OPC8-CoA (R07891, EC 2.3.1.16). Catalysed by acetyl-CoA acyltransferase: APS56_07800.
- 3-Oxo-OPC6-CoA <=> OPC4-CoA. OPC4-CoA + Acetyl-CoA <=> CoA + 3-Oxo-OPC6-CoA (R07895, EC 2.3.1.16). Catalysed by acetyl-CoA acyltransferase: APS56_07800.
- 3-Oxo-OPC4-CoA <=> (+)-7-Isojasmonic acid CoA. (+)-7-Isojasmonic acid CoA + Acetyl-CoA <=> CoA + 3-Oxo-OPC4-CoA (R07899, EC 2.3.1.16). Catalysed by acetyl-CoA acyltransferase: APS56_07800.
- (S)-3-Hydroxy-3-methylglutaryl-CoA <=> (R)-Mevalonate. (R)-Mevalonate + CoA + 2 NAD+ <=> (S)-3-Hydroxy-3-methylglutaryl-CoA + 2 NADH + 2 H+ (R02081, EC 1.1.1.88). Catalysed by hydroxymethylglutaryl-CoA reductase: APS56_08570.
- 2-Phosphoglycolate <=> Glycolate. 2-Phosphoglycolate + H2O <=> Glycolate + Orthophosphate (R01334, EC 3.1.3.18). Catalysed by phosphoglycolate phosphatase: APS56_03405.
- Glycine <=> L-Serine. 5,10-Methylenetetrahydrofolate + Glycine + H2O <=> Tetrahydrofolate + L-Serine (R00945, EC 2.1.2.1). Catalysed by glycine hydroxymethyltransferase: glyA (APS56_03700).
- Hydroxypyruvate <=> D-Glycerate. D-Glycerate + NAD+ <=> Hydroxypyruvate + NADH + H+ (R01388, EC 1.1.1.29). Catalysed by glycerate dehydrogenase: APS56_04150.
